One subsystem of Path2Models BMID000000142118, a genome-scale metabolic model of Sinorhizobium meliloti GR4: 2 reactions and 1 gene.
The model assigns no subsystems; reactions are grouped by the KEGG pathway of their KEGG reaction, so a group may be only a fragment of its pathway. Arrows are two-way because the pipeline did not curate directions.

- H2O + MNXM9280 <=> N-acetyl-D-galactosamine + MNXM9325 in the intracellular. R07809_c (EC 3.2.1.52), encoded by C770_RS29470 [C770_GR4pD0752].
- H2O + MNXM7904 <=> N-acetyl-D-galactosamine + MNXM9325 in the intracellular. R07810_c (EC 3.2.1.52), encoded by C770_RS29470 [C770_GR4pD0752].

Subsystem: Glycosaminoglycan degradation